A KEGG organism pathway
Organism: Mesorhizobium sp. NBSH29
Genes are placed on KEGG's reference pathway by orthology. The organism may not use every step.
Only part of this genome's gene assignments is listed here.

Reactions:
Maleic acid <=> Fumarate (R01087, EC 5.2.1.1). Catalysed by maleate isomerase: eutA (GA830_17300).
Nicotinate D-ribonucleotide <=> Nicotinate. Nicotinate D-ribonucleotide + Diphosphate + ADP + Orthophosphate <=> Nicotinate + 5-Phospho-alpha-D-ribose 1-diphosphate + ATP + H2O + H+ (R01724, EC 6.3.4.21). Catalysed by nicotinate phosphoribosyltransferase: pncB (GA830_05835).
Deamino-NAD+ => Nicotinate D-ribonucleotide. Deamino-NAD+ + H2O <=> AMP + Nicotinate D-ribonucleotide (R03004, EC 3.6.1.9). Catalysed by nucleoside triphosphate diphosphatase: mazG (GA830_14095).
NAD+ => Nicotinamide D-ribonucleotide. NAD+ + H2O <=> AMP + Nicotinamide D-ribonucleotide (R00103, EC 3.6.1.9). Catalysed by nucleoside triphosphate diphosphatase: mazG.

This pathway is Nicotinate and nicotinamide metabolism - Mesorhizobium sp. NBSH29.
KEGG pathway mesn00760
Class: Metabolism > Metabolism of cofactors and vitamins
